Caprolactam degradation in Sanguibacter keddieii (strain ATCC 51767 / DSM 10542 / NCFB 3025 / ST-74)
Subsystem of Path2Models BMID000000141078, a genome-scale metabolic model of Sanguibacter keddieii (strain ATCC 51767 / DSM 10542 / NCFB 3025 / ST-74). It holds 1 reaction and 1 gene.
The model assigns no subsystems; reactions are grouped by the KEGG pathway of their KEGG reaction, so a group may be only a fragment of its pathway. Arrows are two-way because the pipeline did not curate directions.

1. (S)-3-hydroxyacyl-CoA:NAD+ oxidoreductase (MNXR60328_i), EC 1.1.1.157, 1.1.1.35
   H(+) + NADH(2-) + 3-oxoadipyl-CoA(5-) ⇌ 3-hydroxyadipyl-CoA + NAD(+)  (intracellular)
   Genes: MetaCyc_GHD3_1633_MONOMER